Fructose and mannose metabolism in Ruminococcaceae bacterium P7
Subsystem of 1200751.0 (lanl/friendlyNets), a genome-scale metabolic model of Ruminococcaceae bacterium P7. It holds 5 reactions and 7 genes.
The model file names no subsystems; reactions are grouped by the subsystem or pathway that their identifiers have in BiGG, VMH, KEGG or MetaCyc, so a group may be only a fragment of its pathway.

- GDP-mannose -> H2O + GDP-4-dehydro-D-rhamnose in the cytosol. GDP-mannose 4,6-hydro-lyase (GDP-4-dehydro-6-deoxy-D-mannose-forming) (EC 4.2.1.47), encoded by SCX22205.1.
- GDP-L-fucose + NADP <-> NADPH + H+ + GDP-4-dehydro-D-rhamnose in the cytosol. GDP-L-fucose:NADP+ 4-oxidoreductase (3,5-epimerizing) (EC 1.1.1.271), encoded by SCX22192.1.
- ATP + D-fructose-1-phosphate -> ADP + H+ + D-fructose-1,6-bisphosphate in the cytosol. ATP:D-fructose-1-phosphate 6-phosphotransferase (EC 2.7.1.56), encoded by SCX20107.1.
- D-fructose-1-phosphate <-> D-Glyceraldehyde + Glycerone-phosphate in the cytosol. D-Fructose 1-phosphate D-glyceraldehyde-3-phosphate-lyase (EC 4.1.2.13), encoded by SCX22870.1.
- D-mannose-6-phosphate <-> D-Mannose1-phosphate in the cytosol. D-Mannose 6-phosphate 1,6-phosphomutase (EC 5.4.2.8), encoded by SCX01405.1 or SCX21469.1 or SCX22171.1.

Genes: SCX22205.1, SCX20107.1, SCX22870.1, SCX22192.1, SCX01405.1, SCX21469.1, SCX22171.1